iCre1355_mixo (FarukEfe/McMasterU-iGEM-2025-Modelling): Histidine metabolism
Organism: Chlamydomonas reinhardtii
26 reactions and 17 genes.

- L-Histidinol phosphate + 2-Oxoglutarate <-> 3-(Imidazol-4-yl)-2-oxopropyl phosphate + L-Glutamate in the chloroplast. 5-Amino-2-oxopentanoate:2-oxoglutarate aminotransferase, chloroplast (EC 2.6.1.9), encoded by Cre16.g672385.t1.1.
- 5-Phospho-alpha-D-ribose 1-diphosphate + ATP -> 1-(5-Phosphoribosyl)-ATP + Diphosphate in the cytosol. 1-(5-phospho-D-ribosyl)-ATP:diphosphate phospho-alpha-D-ribosyl-transferase, encoded by Cre09.g410650.t1.2 or Cre09.g410650.t2.1 or Cre09.g410650.t3.1.
- 1-(5-Phosphoribosyl)-ATP + H2O -> 1-(5-Phosphoribosyl)-AMP + Diphosphate + H+ in the cytosol. phosphoribosyl-ATP diphosphatase, cytosol, encoded by Cre13.g576650.t1.2.
- 1-(5-Phosphoribosyl)-AMP + H2O -> 1-(5-Phosphoribosyl)-5-[(5-phosphoribosylamino)methylideneamino]imidazole-4-carboxamide in the cytosol. phosphoribosyl-AMP cyclohydrolase, cytosol, encoded by Cre13.g576650.t1.2.
- 1-(5-Phosphoribosyl)-5-[(5-phosphoribosylamino)methylideneamino]imidazole-4-carboxamide -> 5-[(5-phospho-1-deoxyribulos-1-ylamino)methylideneamino]-1-(5-phosphoribosyl)imidazole-4-carboxamide in the cytosol. 1-(5-phosphoribosyl)-5-[(5-phosphoribosylamino)methylideneamino]imidazole-4-carboxamide isomerase, cytosol, encoded by Cre11.g481500.t1.2 or Cre12.g495300.t1.2.
- 5-[(5-phospho-1-deoxyribulos-1-ylamino)methylideneamino]-1-(5-phosphoribosyl)imidazole-4-carboxamide + L-Glutamine -> D-erythro-1-(Imidazol-4-yl)glycerol 3-phosphate + 5-Amino-1-(5-Phospho-D-ribosyl)imidazole-4-carboxamide + L-Glutamate + H+ in the cytosol. imizadole glycerol phosphate synthase, cytosol, encoded by Cre11.g481500.t1.2.
- D-erythro-1-(Imidazol-4-yl)glycerol 3-phosphate -> 3-(Imidazol-4-yl)-2-oxopropyl phosphate + H2O in the cytosol. imidazoleglycerol-phosphate dehydratase, cytosol, encoded by Cre02.g103850.t1.2.
- L-Histidinol phosphate + 2-Oxoglutarate <-> 3-(Imidazol-4-yl)-2-oxopropyl phosphate + L-Glutamate in the cytosol. 5-Amino-2-oxopentanoate:2-oxoglutarate aminotransferase, cytosol, encoded by Cre16.g672385.t1.1.
- L-Histidinol phosphate + H2O + H+ -> L-Histidinol + Phosphate in the cytosol. histidinol-phosphatase, cytosol (EC 3.1.3.15), no gene assigned.
- L-Histidinol + 2 NAD+ + H2O -> L-Histidine + 2 NADH + 4 H+ in the cytosol. histidinol dehydrogenase, cytosol (EC 1.1.1.23), encoded by Cre02.g077350.t1.2.
- L-Histidine + 2 H+ -> Histamine + CO2 in the cytosol. histidine decarboxylase (EC 4.1.1.22, 4.1.1.28), encoded by Cre01.g038250.t1.2.
- Histamine + O2 + H2O -> Imidazole-4-acetaldehyde + Ammonium + Hydrogen peroxide + H+ in the cytosol. amine oxidase (EC 1.4.3.22, 1.4.3.6), encoded by Cre13.g572750.t1.1 or Cre13.g572750.t2.1 or Cre13.g572750.t3.1.
- Imidazole-4-acetaldehyde + NAD+ + H2O -> Imidazole-4-acetate + NADH + 2 H+ in the cytosol. aldehyde dehydrogenase (NAD+), Imidazole-4-acetate forming, encoded by Cre12.g500150.t1.1.
- ATP + L-Histidine + tRNA(His) -> AMP + Diphosphate + L-Histidyl-tRNA(His) + H+ in the cytosol. histidine---tRNA ligase, encoded by Cre02.g142352.t1.1.
- L-Histidyl-tRNA(His) + H2O -> L-Histidine + tRNA(His) in the cytosol. Histidine-tRNA aminoacylhydrolase, encoded by Cre17.g747297.t1.1 or Cre02.g076600.t1.2.
- L-Histidine -> Urocanate + Ammonium in the cytosol. histidase, no gene assigned.
- Urocanate + H2O -> 4-Imidazolone-5-propanoate + H+ in the cytosol. urocanase (EC 4.2.1.49), no gene assigned.
- 4-Imidazolone-5-propanoate + 2 NAD+ + 3 H2O + H+ -> 4-oxoglutaramate + Formate + Ammonium + 2 NADH in the cytosol. 4-oxoglutaramate generation (non-enzymatic), no gene assigned.
- 4-oxoglutaramate + H2O -> 2-Oxoglutarate + Ammonium in the cytosol. Hydrolysis (non-enzymatic), no gene assigned.
- L-Histidinol phosphate + H2O -> L-Histidinol + Phosphate in the chloroplast. histidinol-phosphatase, chloroplast (EC 3.1.3.15), no gene assigned.
- L-Histidinol + 2 NAD+ + H2O -> L-Histidine + 2 NADH + 3 H+ in the chloroplast. histidinol dehydrogenase, chloroplast (EC 1.1.1.23), encoded by Cre02.g077350.t1.2.
- 1-(5-Phosphoribosyl)-ATP + H2O -> 1-(5-Phosphoribosyl)-AMP + Diphosphate + 4 H+ in the chloroplast. phosphoribosyl-ATP diphosphatase, chloroplast (EC 3.6.1.31), encoded by Cre13.g576650.t1.2.
- 1-(5-Phosphoribosyl)-AMP + H2O -> 1-(5-Phosphoribosyl)-5-[(5-phosphoribosylamino)methylideneamino]imidazole-4-carboxamide in the chloroplast. phosphoribosyl-AMP cyclohydrolase, chloroplast (EC 3.5.4.19), encoded by Cre13.g576650.t1.2.
- 1-(5-Phosphoribosyl)-5-[(5-phosphoribosylamino)methylideneamino]imidazole-4-carboxamide -> 5-[(5-phospho-1-deoxyribulos-1-ylamino)methylideneamino]-1-(5-phosphoribosyl)imidazole-4-carboxamide in the chloroplast. 1-(5-phosphoribosyl)-5-[(5-phosphoribosylamino)methylideneamino]imidazole-4-carboxamide isomerase, chloroplast (EC 5.3.1.16), encoded by Cre11.g481500.t1.2 or Cre12.g495300.t1.2.
- 5-[(5-phospho-1-deoxyribulos-1-ylamino)methylideneamino]-1-(5-phosphoribosyl)imidazole-4-carboxamide + L-Glutamine -> D-erythro-1-(Imidazol-4-yl)glycerol 3-phosphate + 5-Amino-1-(5-Phospho-D-ribosyl)imidazole-4-carboxamide + L-Glutamate + H+ in the chloroplast. imizadole glycerol phosphate synthase, chloroplast (EC 2.4.2.-, 4.1.3.-, 4.3.2.), encoded by Cre11.g481500.t1.2.
- D-erythro-1-(Imidazol-4-yl)glycerol 3-phosphate -> 3-(Imidazol-4-yl)-2-oxopropyl phosphate + H2O in the chloroplast. imidazoleglycerol-phosphate dehydratase, chloroplast (EC 4.2.1.19), encoded by Cre02.g103850.t1.2.